di-trans,poly-cis-undecaprenyl phosphate biosynthesis in an organism or community that the file does not name
Subsystem of GCA_003269275.1 (dienerlab/2026_strain_course), a genome-scale metabolic model of an organism or community that the file does not name. It holds 10 reactions and 2 genes.

1. (2E,6E)-farnesyl-diphosphate:isopentenyl-diphosphate cistransferase (adding 8 isopentenyl units), EC 2.5.1.31
   7 Isopentenyldiphosphate + trans,trans,cis-Geranylgeranyl diphosphate -> 7 PPi + 7 H+ + Bactoprenyl diphosphate  (cytosol)
   Genes: QLTS01000001_1_194

2. Undecaprenyl-diphosphate phosphohydrolase, EC 3.6.1.27
   H2O + Bactoprenyl diphosphate -> Phosphate + 2 H+ + Undecaprenylphosphate  (cytosol)
   Genes: QLTS01000003_1_189

3. Undecaprenyl diphosphate synthase, EC 2.5.1.31
   8 Isopentenyldiphosphate + Farnesyldiphosphate -> 8 PPi + 8 H+ + Bactoprenyl diphosphate  (cytosol)
   Genes: QLTS01000001_1_194

4. trans,trans,cis-geranylgeranyl-diphosphate:isopentenyl-diphosphate, EC 2.5.1.31
   H+ + Isopentenyldiphosphate + trans,trans,cis-Geranylgeranyl diphosphate -> PPi + ditrans,dicis-Pentaprenyl diphosphate  (cytosol)
   Genes: QLTS01000001_1_194

5. ditrans,dicis-pentaprenyl-diphosphate:isopentenyl-diphosphate, EC 2.5.1.31
   Isopentenyldiphosphate + ditrans,dicis-Pentaprenyl diphosphate -> PPi + H+ + ditrans,tricis-Hexaprenyl diphosphate  (cytosol)
   Genes: QLTS01000001_1_194

6. ditrans,tricis-hexaprenyl-diphosphate:isopentenyl-diphosphate, EC 2.5.1.31
   Isopentenyldiphosphate + ditrans,tricis-Hexaprenyl diphosphate -> PPi + H+ + ditrans,tetracis-Heptaprenyl diphosphate  (cytosol)
   Genes: QLTS01000001_1_194

7. ditrans,tetracis-heptaprenyl-diphosphate:isopentenyl-diphosphate, EC 2.5.1.31
   Isopentenyldiphosphate + ditrans,tetracis-Heptaprenyl diphosphate -> PPi + H+ + ditrans,pentacis-Octaprenyl diphosphate  (cytosol)
   Genes: QLTS01000001_1_194

8. ditrans,pentacis-octaprenyl-diphosphate:isopentenyl-diphosphate, EC 2.5.1.31
   Isopentenyldiphosphate + ditrans,pentacis-Octaprenyl diphosphate -> PPi + H+ + ditrans,hexacis-Nonaprenyl diphosphate  (cytosol)
   Genes: QLTS01000001_1_194

9. ditrans,hexacis-nonaprenyl-diphosphate:isopentenyl-diphosphate, EC 2.5.1.31
   Isopentenyldiphosphate + ditrans,hexacis-Nonaprenyl diphosphate -> PPi + 3 H+ + all trans Decaprenyl diphosphate  (cytosol)
   Genes: QLTS01000001_1_194

10. Di-trans-poly-cis-decaprenylcistransferase, EC 2.5.1.31
   Isopentenyldiphosphate + all trans Decaprenyl diphosphate -> PPi + H+ + Bactoprenyl diphosphate  (cytosol)
   Genes: QLTS01000001_1_194

Genes: QLTS01000003_1_189, QLTS01000001_1_194